A KEGG organism pathway
Organism: Streptococcus pneumoniae SPN034156 (serotype 3) (Prokaryotes > Bacteria > Bacilli > Streptococcus)
Genes are placed on KEGG's reference pathway by orthology. The organism may not use every step.

Reaction sequence 1
1) Acetyl-[acyl-carrier protein] + Malonyl-[acyl-carrier protein] => Acetoacetyl-[acp]. Acetyl-[acyl-carrier protein] + Malonyl-[acyl-carrier protein] <=> Acetoacetyl-[acp] + CO2 + Acyl-carrier protein (R04355, EC 2.3.1.179). Catalysed by 3-oxoacyl-[acyl-carrier-protein] synthase II: fabF (SPN034156_14640).
2) Acetoacetyl-[acp] => (3R)-3-Hydroxybutanoyl-[acyl-carrier protein]. (3R)-3-Hydroxybutanoyl-[acyl-carrier protein] + NADP+ <=> Acetoacetyl-[acp] + NADPH + H+ (R04533, EC 1.1.1.100). Catalysed by 3-oxoacyl-[acyl-carrier protein] reductase: fabG (SPN034156_14630), SPN034156_17670.
3) (3R)-3-Hydroxybutanoyl-[acyl-carrier protein] => But-2-enoyl-[acyl-carrier protein]. (3R)-3-Hydroxybutanoyl-[acyl-carrier protein] <=> But-2-enoyl-[acyl-carrier protein] + H2O (R04428, EC 4.2.1.59). Catalysed by 3-hydroxyacyl-[acyl-carrier-protein] dehydratase: fabZ (SPN034156_14660).
4) But-2-enoyl-[acyl-carrier protein] => Butyryl-[acp]. Butyryl-[acp] + NAD+ <=> But-2-enoyl-[acyl-carrier protein] + NADH + H+ (R04429, EC 1.3.1.9). Catalysed by enoyl-[acyl-carrier protein] reductase II: fabK (SPN034156_14610).
5) Butyryl-[acp] + Malonyl-[acyl-carrier protein] => 3-Oxohexanoyl-[acp]. Butyryl-[acp] + Malonyl-[acyl-carrier protein] <=> 3-Oxohexanoyl-[acp] + CO2 + Acyl-carrier protein (R04952, EC 2.3.1.179). Catalysed by 3-oxoacyl-[acyl-carrier-protein] synthase II: fabF.
6) 3-Oxohexanoyl-[acp] => (3R)-3-Hydroxyhexanoyl-[acyl-carrier protein]. (3R)-3-Hydroxyhexanoyl-[acyl-carrier protein] + NADP+ <=> 3-Oxohexanoyl-[acp] + NADPH + H+ (R04953, EC 1.1.1.100). Catalysed by 3-oxoacyl-[acyl-carrier protein] reductase: fabG, SPN034156_17670.
7) (3R)-3-Hydroxyhexanoyl-[acyl-carrier protein] => trans-Hex-2-enoyl-[acp]. (3R)-3-Hydroxyhexanoyl-[acyl-carrier protein] <=> trans-Hex-2-enoyl-[acp] + H2O (R04954, EC 4.2.1.59). Catalysed by 3-hydroxyacyl-[acyl-carrier-protein] dehydratase: fabZ.
8) trans-Hex-2-enoyl-[acp] => Hexanoyl-[acp]. Hexanoyl-[acp] + NAD+ <=> trans-Hex-2-enoyl-[acp] + NADH + H+ (R04955, EC 1.3.1.9). Catalysed by enoyl-[acyl-carrier protein] reductase II: fabK.
9) Hexanoyl-[acp] + Malonyl-[acyl-carrier protein] => 3-Oxooctanoyl-[acp]. Hexanoyl-[acp] + Malonyl-[acyl-carrier protein] <=> 3-Oxooctanoyl-[acp] + CO2 + Acyl-carrier protein (R04957, EC 2.3.1.179). Catalysed by 3-oxoacyl-[acyl-carrier-protein] synthase II: fabF.
10) 3-Oxooctanoyl-[acp] => (3R)-3-Hydroxyoctanoyl-[acyl-carrier protein]. (3R)-3-Hydroxyoctanoyl-[acyl-carrier protein] + NADP+ <=> 3-Oxooctanoyl-[acp] + NADPH + H+ (R04536, EC 1.1.1.100). Catalysed by 3-oxoacyl-[acyl-carrier protein] reductase: fabG, SPN034156_17670.
11) (3R)-3-Hydroxyoctanoyl-[acyl-carrier protein] => trans-Oct-2-enoyl-[acp]. (3R)-3-Hydroxyoctanoyl-[acyl-carrier protein] <=> trans-Oct-2-enoyl-[acp] + H2O (R04537, EC 4.2.1.59). Catalysed by 3-hydroxyacyl-[acyl-carrier-protein] dehydratase: fabZ.
12) trans-Oct-2-enoyl-[acp] => Octanoyl-[acp]. Octanoyl-[acp] + NAD+ <=> trans-Oct-2-enoyl-[acp] + NADH + H+ (R04958, EC 1.3.1.9). Catalysed by enoyl-[acyl-carrier protein] reductase II: fabK.
13) Octanoyl-[acp] + Malonyl-[acyl-carrier protein] => 3-Oxodecanoyl-[acp]. Octanoyl-[acp] + Malonyl-[acyl-carrier protein] <=> 3-Oxodecanoyl-[acp] + CO2 + Acyl-carrier protein (R04960, EC 2.3.1.179). Catalysed by 3-oxoacyl-[acyl-carrier-protein] synthase II: fabF.
14) 3-Oxodecanoyl-[acp] => (3R)-3-Hydroxydecanoyl-[acyl-carrier protein]. (3R)-3-Hydroxydecanoyl-[acyl-carrier protein] + NADP+ <=> 3-Oxodecanoyl-[acp] + NADPH (R04534, EC 1.1.1.100). Catalysed by 3-oxoacyl-[acyl-carrier protein] reductase: fabG, SPN034156_17670.
15) (3R)-3-Hydroxydecanoyl-[acyl-carrier protein] => trans-Dec-2-enoyl-[acp]. (3R)-3-Hydroxydecanoyl-[acyl-carrier protein] <=> trans-Dec-2-enoyl-[acp] + H2O (R04535, EC 4.2.1.59). Catalysed by 3-hydroxyacyl-[acyl-carrier-protein] dehydratase: fabZ.
16) trans-Dec-2-enoyl-[acp] => Decanoyl-[acp]. Decanoyl-[acp] + NAD+ <=> trans-Dec-2-enoyl-[acp] + NADH + H+ (R04961, EC 1.3.1.9). Catalysed by enoyl-[acyl-carrier protein] reductase II: fabK.
17) Decanoyl-[acp] + Malonyl-[acyl-carrier protein] => 3-Oxododecanoyl-[acp]. Decanoyl-[acp] + Malonyl-[acyl-carrier protein] <=> 3-Oxododecanoyl-[acp] + CO2 + Acyl-carrier protein (R04963, EC 2.3.1.179). Catalysed by 3-oxoacyl-[acyl-carrier-protein] synthase II: fabF.
18) 3-Oxododecanoyl-[acp] => (3R)-3-Hydroxydodecanoyl-[acyl-carrier protein]. (3R)-3-Hydroxydodecanoyl-[acyl-carrier protein] + NADP+ <=> 3-Oxododecanoyl-[acp] + NADPH + H+ (R04964, EC 1.1.1.100). Catalysed by 3-oxoacyl-[acyl-carrier protein] reductase: fabG, SPN034156_17670.
19) (3R)-3-Hydroxydodecanoyl-[acyl-carrier protein] => trans-Dodec-2-enoyl-[acp]. (3R)-3-Hydroxydodecanoyl-[acyl-carrier protein] <=> trans-Dodec-2-enoyl-[acp] + H2O (R04965, EC 4.2.1.59). Catalysed by 3-hydroxyacyl-[acyl-carrier-protein] dehydratase: fabZ.
20) trans-Dodec-2-enoyl-[acp] => Dodecanoyl-[acyl-carrier protein]. Dodecanoyl-[acyl-carrier protein] + NAD+ <=> trans-Dodec-2-enoyl-[acp] + NADH + H+ (R04724, EC 1.3.1.9). Catalysed by enoyl-[acyl-carrier protein] reductase II: fabK.
21) Dodecanoyl-[acyl-carrier protein] + Malonyl-[acyl-carrier protein] => 3-Oxotetradecanoyl-[acp]. Dodecanoyl-[acyl-carrier protein] + Malonyl-[acyl-carrier protein] <=> 3-Oxotetradecanoyl-[acp] + CO2 + Acyl-carrier protein (R04726, EC 2.3.1.179). Catalysed by 3-oxoacyl-[acyl-carrier-protein] synthase II: fabF.
22) 3-Oxotetradecanoyl-[acp] => (3R)-3-Hydroxytetradecanoyl-[acyl-carrier protein]. (3R)-3-Hydroxytetradecanoyl-[acyl-carrier protein] + NADP+ <=> 3-Oxotetradecanoyl-[acp] + NADPH + H+ (R04566, EC 1.1.1.100). Catalysed by 3-oxoacyl-[acyl-carrier protein] reductase: fabG, SPN034156_17670.
23) (3R)-3-Hydroxytetradecanoyl-[acyl-carrier protein] => trans-Tetradec-2-enoyl-[acp]. (3R)-3-Hydroxytetradecanoyl-[acyl-carrier protein] <=> trans-Tetradec-2-enoyl-[acp] + H2O (R04568, EC 4.2.1.59). Catalysed by 3-hydroxyacyl-[acyl-carrier-protein] dehydratase: fabZ.
24) trans-Tetradec-2-enoyl-[acp] => Tetradecanoyl-[acp]. Tetradecanoyl-[acp] + NAD+ <=> trans-Tetradec-2-enoyl-[acp] + NADH + H+ (R04966, EC 1.3.1.9). Catalysed by enoyl-[acyl-carrier protein] reductase II: fabK.
25) Tetradecanoyl-[acp] + Malonyl-[acyl-carrier protein] => 3-Oxohexadecanoyl-[acp]. Tetradecanoyl-[acp] + Malonyl-[acyl-carrier protein] <=> 3-Oxohexadecanoyl-[acp] + CO2 + Acyl-carrier protein (R04968, EC 2.3.1.179). Catalysed by 3-oxoacyl-[acyl-carrier-protein] synthase II: fabF.
26) 3-Oxohexadecanoyl-[acp] => (3R)-3-Hydroxypalmitoyl-[acyl-carrier protein]. (3R)-3-Hydroxypalmitoyl-[acyl-carrier protein] + NADP+ <=> 3-Oxohexadecanoyl-[acp] + NADPH + H+ (R04543, EC 1.1.1.100). Catalysed by 3-oxoacyl-[acyl-carrier protein] reductase: fabG, SPN034156_17670.
27) (3R)-3-Hydroxypalmitoyl-[acyl-carrier protein] => trans-Hexadec-2-enoyl-[acp]. (3R)-3-Hydroxypalmitoyl-[acyl-carrier protein] <=> trans-Hexadec-2-enoyl-[acp] + H2O (R04544, EC 4.2.1.59). Catalysed by 3-hydroxyacyl-[acyl-carrier-protein] dehydratase: fabZ.
28) trans-Hexadec-2-enoyl-[acp] => Hexadecanoyl-[acp]. Hexadecanoyl-[acp] + NAD+ <=> trans-Hexadec-2-enoyl-[acp] + NADH + H+ (R04969, EC 1.3.1.9). Catalysed by enoyl-[acyl-carrier protein] reductase II: fabK.

Reaction sequence 2 (genes listed for only part of it)
1) Acetyl-CoA => Malonyl-CoA. ATP + Acetyl-CoA + HCO3- <=> ADP + Orthophosphate + Malonyl-CoA (R00742, EC 6.4.1.2). Catalysed by acetyl-CoA carboxylase, biotin carboxylase subunit: accC (SPN034156_14670); acetyl-CoA carboxylase carboxyl transferase subunit alpha: accA (SPN034156_14690); acetyl-CoA carboxylase carboxyl transferase subunit beta: accD (SPN034156_14680); acetyl-CoA carboxylase biotin carboxyl carrier protein: fabE (SPN034156_14650).
2) Malonyl-CoA => Malonyl-[acyl-carrier protein]. Malonyl-CoA + Acyl-carrier protein <=> CoA + Malonyl-[acyl-carrier protein] (R01626, EC 2.3.1.39). Catalysed by [acyl-carrier-protein] S-malonyltransferase: fabD (SPN034156_14620).
3) From the substrate of step 1: Acetyl-CoA => Acetyl-[acyl-carrier protein]. Reaction R01624. No gene is listed for this step.
4) Acetyl-[acyl-carrier protein] + Malonyl-[acyl-carrier protein] => Acetoacetyl-[acp]. Reaction R04355 (fabF), as in step 1 of reaction sequence 1.
Alternative to steps 3-4: Acetyl-CoA + Malonyl-[acyl-carrier protein] => Acetoacetyl-[acp]. Acetyl-CoA + Malonyl-[acyl-carrier protein] <=> Acetoacetyl-[acp] + CoA + CO2 (R10707, EC 2.3.1.180). Catalysed by 3-oxoacyl-[acyl-carrier-protein] synthase III: fabH (SPN034156_14590).

Further reactions
Hexadecanoyl-[acp] => 3-Oxostearoyl-[acp]. Hexadecanoyl-[acp] + Malonyl-[acyl-carrier protein] <=> 3-Oxostearoyl-[acp] + Acyl-carrier protein + CO2 (R07762, EC 2.3.1.179). Catalysed by 3-oxoacyl-[acyl-carrier-protein] synthase II: fabF.
3-Oxostearoyl-[acp] => (3R)-3-Hydroxyoctadecanoyl-[acyl-carrier protein]. 3-Oxostearoyl-[acp] + NADPH + H+ <=> (3R)-3-Hydroxyoctadecanoyl-[acyl-carrier protein] + NADP+ (R07763, EC 1.1.1.100). Catalysed by 3-oxoacyl-[acyl-carrier protein] reductase: fabG, SPN034156_17670.
(3R)-3-Hydroxyoctadecanoyl-[acyl-carrier protein] => (2E)-Octadecenoyl-[acp]. (3R)-3-Hydroxyoctadecanoyl-[acyl-carrier protein] <=> (2E)-Octadecenoyl-[acp] + H2O (R07764, EC 2.3.1.-, 4.2.1.-). Catalysed by 3-hydroxyacyl-[acyl-carrier-protein] dehydratase: fabZ.
(2E)-Octadecenoyl-[acp] => Octadecanoyl-[acyl-carrier protein]. (2E)-Octadecenoyl-[acp] + NADH + H+ <=> Octadecanoyl-[acyl-carrier protein] + NAD+ (R07765, EC 1.3.1.9). Catalysed by enoyl-[acyl-carrier protein] reductase II: fabK.

Name of this pathway: Fatty acid metabolism - Streptococcus pneumoniae SPN034156 (serotype 3)
KEGG pathway spne01212
Class: Pathway map

Modules complete in this genome
Fatty acid biosynthesis, initiation (M00082)
Fatty acid biosynthesis, elongation (M00083)
